One subsystem of 1055531.3 (emmamglass/PATHGENN), a genome-scale metabolic model of Helicobacter pylori Aklavik117: 4 reactions and 4 genes.
The model file names no subsystems; reactions are grouped by the subsystem or pathway that their identifiers have in BiGG, VMH, KEGG or MetaCyc, so a group may be only a fragment of its pathway.
Identifiers like hpy:HP1583 are KEGG genes, often of other species, which seem to stand in for this genome's matching genes.

- 4-(Phosphonooxy)-threonine + NAD <=> 2-Amino-3-oxo-4-phosphonooxybutyrate + NADH + H+ in the cytosol. NAD-dependent threonine 4-phosphate dehydrogenase (EC 1.1.1.262), encoded by hpy:HP1583 or rhj:HZY79_12550.
- H+ + 2-Amino-3-oxo-4-phosphonooxybutyrate => 3-Amino-2-oxopropyl phosphate + CO2 in the cytosol. rxn05116, encoded by hpy:HP1583 or rhj:HZY79_12550.
- 3-Amino-2-oxopropyl phosphate + 1-deoxy-D-xylulose5-phosphate => Pyridoxine phosphate + 2 H2O + Phosphate + H+ in the cytosol. pyridoxine 5'-phosphate synthase (EC 2.6.99.2), encoded by hpya:HPAKL117_07775.
- H2O + 4-(Phosphonooxy)-threonine => 4-Hydroxy-L-threonine + Phosphate in the cytosol. O-Phospho-4-hydroxy-L-threonine phospho-lyase (adding water) (EC 4.2.3.1), encoded by hpya:HPAKL117_00475.

Subsystem: Vitamin B6 metabolism